One subsystem of tarmodel_spmobe4 (hongzhonglu/AlphaGEM), a genome-scale metabolic model of an organism or community that the file does not name: 48 reactions and 20 genes.

1. reduced glutathione via ABC system
   ATP [cytosol] + glutathione [cytosol] + H2O [cytosol] => ADP [cytosol] + glutathione [vacuole] + H+ [cytosol] + phosphate [cytosol]
   Genes: Q9P5N0 or Q10185
   Evidence: PMID 9729482

2. glutathione transport
   glutathione [cytosol] <=> glutathione [vacuole]
   Genes: Q9P5N0 or Q10185
   Evidence: PMID 10790694

3. taurcholate via ABC system
   ATP [cytosol] + H2O [cytosol] + taurocholic acid [cytosol] => ADP [cytosol] + H+ [cytosol] + phosphate [cytosol] + taurocholic acid [vacuole]
   Genes: Q9P7V2 or Q92337 or Q9P5N0 or Q10185
   Evidence: PMID 9182565

4. glycogen vacuolar 'transport' via autophagy
   glycogen [cytosol] => glycogen [vacuole]
   Evidence: PMID 11486014

5. L-aspartate transport
   H+ [vacuole] + L-asparagine [vacuole] => H+ [cytosol] + L-asparagine [cytosol]
   Genes: Q10074
   Evidence: PMID 11274162

6. L-aspartate transport
   H+ [vacuole] + L-aspartate [vacuole] => H+ [cytosol] + L-aspartate [cytosol]
   Genes: O74327
   Evidence: PMID 11274162

7. L-glutamate transport
   H+ [vacuole] + L-glutamate [vacuole] => H+ [cytosol] + L-glutamate [cytosol]
   Genes: O74327
   Evidence: PMID 11274162

8. L-glutamine transport
   H+ [vacuole] + L-glutamine [vacuole] => H+ [cytosol] + L-glutamine [cytosol]
   Genes: Q10074
   Evidence: PMID 11274162

9. L-isoleucine transport
   L-isoleucine [vacuole] <=> L-isoleucine [cytosol]
   Genes: Q09812
   Evidence: PMID 17021250

10. L-isoleucine transport
   H+ [vacuole] + L-isoleucine [vacuole] => H+ [cytosol] + L-isoleucine [cytosol]
   Genes: Q10074
   Evidence: PMID 11274162

11. L-leucine transport, vacuoluar
   L-leucine [vacuole] <=> L-leucine [cytosol]
   Genes: Q09812
   Evidence: PMID 17021250

12. L-leucine transport, vacuoluar
   H+ [vacuole] + L-leucine [vacuole] => H+ [cytosol] + L-leucine [cytosol]
   Genes: Q10074
   Evidence: PMID 11274162

13. putrescine transport
   H+ [vacuole] + putrescine [cytosol] <=> H+ [cytosol] + putrescine [vacuole]
   Genes: O59698 or O59699 or O59700 or O74829 or Q9Y7S4 or O43081
   Evidence: PMID 11171066

14. spermidine transport
   H+ [vacuole] + spermidine [cytosol] <=> H+ [cytosol] + spermidine [vacuole]
   Genes: O59698 or O59699 or O59700 or O74829 or Q9Y7S4 or O43081
   Evidence: PMID 11171066

15. spermine transport
   H+ [vacuole] + spermine [cytosol] <=> H+ [cytosol] + spermine [vacuole]
   Genes: Q7Z9I0 or O59698 or O59699 or O59700 or O74829 or Q9Y7S4 or O43081
   Evidence: PMID 11171066

16. H+ diffusion
   H+ [cytosol] <=> H+ [vacuole]

17. phosphate transport
   phosphate [cytosol] <=> phosphate [vacuole]
   Genes: O59712

18. trehalose vacuolar transport
   trehalose [cytosol] <=> trehalose [vacuole]

19. water diffusion
   H2O [cytosol] <=> H2O [vacuole]

20. Vacuolar cation-chloride cotransporter 1 (Vacuolar homolog of CCC family protein 1), EC 3.6.3.7
   sodium [vacuole] + potassium [vacuole] + chloride [vacuole] <=> potassium [cytosol] + sodium [cytosol] + chloride [cytosol]
   Genes: O60146
   Note: added after new annotation (PR #142)

21. Calcium-transporting ATPase 2 (EC 3.6.3.8) (Vacuolar Ca(2+)-ATPase)
   H2O [vacuole] + Ca(2+) [cytosol] + ATP [vacuole] => H+ [vacuole] + phosphate [vacuole] + Ca(2+) [vacuole] + ADP [vacuole]
   Genes: Q9HDW7
   Note: added after new annotation (PR #142)

22. L-alanyl-L-glutamate transport in via proton symport
   H+ [cytosol] + Ala-Glu [cytosol] <=> H+ [vacuole] + Ala-Glu [vacuole]
   Note: added after the Biolog update (PR #149); rhea:35131;Ala-Glu_N Source

23. Ala-Thr transport via proton symport
   H+ [cytosol] + Ala-Thr [cytosol] <=> H+ [vacuole] + Ala-Thr [vacuole]
   Note: added after the Biolog update (PR #149); Ala-Thr_N Source

24. Gly-Met transport via proton symport
   H+ [cytosol] + Gly-Met [cytosol] <=> H+ [vacuole] + Gly-Met [vacuole]
   Note: added after the Biolog update (PR #149); seed:rxn12552;Gly-Met_N Source

25. Gly-Gln transport via proton symport
   H+ [cytosol] + Gly-Gln [cytosol] <=> H+ [vacuole] + Gly-Gln [vacuole]
   Note: added after the Biolog update (PR #149); seed:rxn12555;Gly-Gln_N Source

26. Ala-Gln transport via proton symport
   H+ [cytosol] + Ala-Gln [cytosol] <=> H+ [vacuole] + Ala-Gln [vacuole]
   Note: added after the Biolog update (PR #149); seed:rxn12568;Ala-Gln_N Source

27. Ala-His transport via proton symport
   H+ [cytosol] + Ala-His [cytosol] <=> H+ [vacuole] + Ala-His [vacuole]
   Note: added after the Biolog update (PR #149); seed:rxn12594;Ala-His_N Source

28. ala-L-asp-L transport via proton symport
   H+ [cytosol] + Ala-Asp [cytosol] <=> H+ [vacuole] + Ala-Asp [vacuole]
   Note: added after the Biolog update (PR #149); seed:rxn12628;Ala-Asp_N Source

29. Gly-Glu transport via proton symport (cytosol to vacuole)
   H+ [cytosol] + Gly-Glu [cytosol] <=> H+ [vacuole] + Gly-Glu [vacuole]
   Note: added after the Biolog update (PR #149); Gly-Glu_N Source

30. L-methionine transport, vacuoluar
   L-methionine [cytosol] <=> L-methionine [vacuole]
   Note: added after the Biolog update (PR #149); L-methionine_N Source

31. L-threonine transport, vacuoluar
   L-threonine [cytosol] <=> L-threonine [vacuole]
   Note: added after the Biolog update (PR #149); L-threonine_N Source

32. Met-Ala transport via proton symport (cytosol to vacuole)
   H+ [cytosol] + Met-Ala [cytosol] <=> H+ [vacuole] + Met-Ala [vacuole]
   Note: added after the Biolog update (PR #149); Met-Ala_N Source

33. Ala-Leu transport via proton symport (cytosol to vacuole)
   H+ [cytosol] + Ala-Leu [cytosol] <=> H+ [vacuole] + Ala-Leu [vacuole]
   Note: added after the Biolog update (PR #149); Ala-Leu_N Source

34. L-alanylglycine transport via proton antiport
   H+ [cytosol] + Ala-Gly [cytosol] <=> H+ [vacuole] + Ala-Gly [vacuole]
   Note: added after the Biolog update (PR #149); seed:rxn12625;Ala-Gly_N Source

35. Gly-Asn transport via proton symport
   H+ [cytosol] + Gly-Asn [cytosol] <=> H+ [vacuole] + Gly-Asn [vacuole]
   Note: added after the Biolog update (PR #149); Gly-Asn_N Source

36. L-alanine transport in via proton symport
   H+ [cytosol] + L-alanine [cytosol] <=> H+ [vacuole] + L-alanine [vacuole]
   Note: added after the Biolog update (PR #149); rhea:29443;L-alanine_N Source

37. Glycine transport (vacuole)
   H+ [cytosol] + L-glycine [cytosol] <=> H+ [vacuole] + L-glycine [vacuole]
   Note: added after the Biolog update (PR #149); rhea:28899;L-glycine_N Source

38. ATP transport, EC 2.7.4.6
   ATP [cytosol] + ADP [vacuole] <=> ADP [cytosol] + ATP [vacuole]
   Note: added after Gapfilling (PR #185); rhea:34999; unknown transporter

39. D-mannose 6-phosphate transport
   D-mannose 6-phosphate [cytosol] <=> D-mannose 6-phosphate [vacuole]
   Note: added after Gapfilling (PR #185); seed:rxn08880; unknown transporter

40. L-arganine transport
   H+ [vacuole] + L-arginine [cytosol] => H+ [cytosol] + L-arginine [vacuole]
   Genes: Q10482 or Q09752 or O59726
   Evidence: PMID 15572352

41. Probable vacuolar amino acid transporter YPQ3 (PQ-loop repeat-containing protein 3) (Protein RTC2) (Restriction of telomere capping protein 2)
   L-arginine [vacuole] <=> L-arginine [cytosol]
   Genes: Q10482
   Note: added after new annotation (PR #142)

42. L-histidine transport, vacuolar
   H+ [vacuole] + L-histidine [cytosol] => H+ [cytosol] + L-histidine [vacuole]
   Genes: Q10482 or Q09752 or O59726
   Evidence: PMID 15572352

43. Probable vacuolar amino acid transporter YPQ3 (PQ-loop repeat-containing protein 3) (Protein RTC2) (Restriction of telomere capping protein 2)
   L-histidine [vacuole] <=> L-histidine [cytosol]
   Genes: Q10482
   Note: added after new annotation (PR #142)

44. L-lysine transport
   H+ [vacuole] + L-lysine [cytosol] => H+ [cytosol] + L-lysine [vacuole]
   Genes: Q10482 or Q09752 or O59726
   Evidence: PMID 15572352

45. Probable vacuolar amino acid transporter YPQ3 (PQ-loop repeat-containing protein 3) (Protein RTC2) (Restriction of telomere capping protein 2)
   L-lysine [vacuole] <=> L-lysine [cytosol]
   Genes: Q10482
   Note: added after new annotation (PR #142)

46. L-tyrosine transport
   L-tyrosine [vacuole] <=> L-tyrosine [cytosol]
   Genes: Q09812
   Evidence: PMID 17021250

47. L-tyrosine transport
   H+ [vacuole] + L-tyrosine [cytosol] => H+ [cytosol] + L-tyrosine [vacuole]
   Genes: Q09752 or O59726
   Evidence: PMID 15572352

48. L-tyrosine transport
   H+ [vacuole] + L-tyrosine [vacuole] => H+ [cytosol] + L-tyrosine [cytosol]
   Genes: Q10074
   Evidence: PMID 11274162

Subsystem: Transport [c, v]